KBase model GCF_000006745.1: Nitrogen metabolism
Organism: Vibrio cholerae O1 biovar El Tor str. N16961
3 reactions and 3 genes.
The model file names no subsystems; reactions are grouped by the subsystem or pathway that their identifiers have in BiGG, VMH, KEGG or MetaCyc, so a group may be only a fragment of its pathway.

- H+ + H2CO3 <-> H2O + CO2 in the cytosol. carbonate hydro-lyase (carbon-dioxide-forming) (EC 4.2.1.1), encoded by VCA0274 and VC0586. KEGG R00132.
- NADH + 2 O2 + 2 NO <-> NAD + H+ + 2 Nitrate in the cytosol. nitric oxide, NAD(P)H2:oxygen oxidoreductase (EC 1.14.12.17), encoded by VCA0183. KEGG R05724.
- NADPH + 2 O2 + 2 NO <-> NADP + H+ + 2 Nitrate in the cytosol. nitric oxide, NADPH2:oxygen oxidoreductase (EC 1.14.12.17), encoded by VCA0183. KEGG R05725.